Sphingomonas_melonis_Fr1_SEED_model (roschlec/phdproject): Reactions with no subsystem (part 3 of 3)
Organism: Sphingomonas melonis FR1
387 reactions and 311 genes.

255. 10-methyl-undecanoyl-ACP:malonyl-[acyl-carrier-protein] C-acyltransferase (decarboxylating) (rxn05425_c0), EC 2.3.1.0
   Malonyl-acyl-carrierprotein- + 10-methyl-undecanoyl-ACP => CO2 + ACP + 12-methyl-3-oxo-tridecanoyl-ACP  (cytosol_0)
   Genes: fig|6666666.260993.peg.3358 and fig|6666666.260993.peg.3181

256. 12-methyl-3-oxo-tridecanoyl-ACP:NADP+ oxidoreductase (rxn05426_c0), EC 1.1.1.0
   NADPH + H+ + 12-methyl-3-oxo-tridecanoyl-ACP <=> NADP + 12-methyl-3-hydroxy-tridecanoyl-ACP  (cytosol_0)
   Genes: fig|6666666.260993.peg.78 or fig|6666666.260993.peg.1194 or fig|6666666.260993.peg.2924 or fig|6666666.260993.peg.1283 or fig|6666666.260993.peg.1478 or fig|6666666.260993.peg.800 or fig|6666666.260993.peg.79 or fig|6666666.260993.peg.2496 or fig|6666666.260993.peg.581 or fig|6666666.260993.peg.2214 or fig|6666666.260993.peg.2374 or fig|6666666.260993.peg.3615 or fig|6666666.260993.peg.1502 or fig|6666666.260993.peg.3183

257. 5-methyl-3-oxo-hexanoyl-ACP:NADP+ oxidoreductase (rxn05385_c0), EC 1.1.1.0
   NADPH + H+ + 5-methyl-3-oxo-hexanoyl-ACP <=> NADP + 5-methyl-3-hydroxy-hexanoyl-ACP  (cytosol_0)
   Genes: fig|6666666.260993.peg.3183 or fig|6666666.260993.peg.1502 or fig|6666666.260993.peg.3615 or fig|6666666.260993.peg.2214 or fig|6666666.260993.peg.2374 or fig|6666666.260993.peg.581 or fig|6666666.260993.peg.800 or fig|6666666.260993.peg.2496 or fig|6666666.260993.peg.79 or fig|6666666.260993.peg.78 or fig|6666666.260993.peg.1283 or fig|6666666.260993.peg.1478 or fig|6666666.260993.peg.2924 or fig|6666666.260993.peg.1194

258. 5-methyl-3-hydroxy-hexanoyl-ACP hydro-lyase (rxn05386_c0), EC 4.2.1.0
   5-methyl-3-hydroxy-hexanoyl-ACP => 5-methyl-trans-hex-2-enoyl-ACP + H2O  (cytosol_0)
   Genes: unknown gene

259. 5-methyl-trans-hex-2-enoyl-ACP:NAD+ oxidoreductase (A-specific) (rxn05439_c0), EC 1.3.1.0
   NADH + H+ + 5-methyl-trans-hex-2-enoyl-ACP => NAD + 5-methyl-hexanoyl-ACP  (cytosol_0)
   Genes: fig|6666666.260993.peg.1652

260. 4-methyl-3-oxo-pentanoyl-ACP:NADP+ oxidoreductase (rxn05410_c0), EC 1.1.1.0
   NADPH + H+ + 4-methyl-3-oxo-pentanoyl-ACP <=> NADP + 4-methyl-3-hydroxy-pentanoyl-ACP  (cytosol_0)
   Genes: fig|6666666.260993.peg.1478 or fig|6666666.260993.peg.1283 or fig|6666666.260993.peg.1194 or fig|6666666.260993.peg.2924 or fig|6666666.260993.peg.78 or fig|6666666.260993.peg.2496 or fig|6666666.260993.peg.79 or fig|6666666.260993.peg.800 or fig|6666666.260993.peg.2214 or fig|6666666.260993.peg.3615 or fig|6666666.260993.peg.2374 or fig|6666666.260993.peg.581 or fig|6666666.260993.peg.3183 or fig|6666666.260993.peg.1502

261. 4-methyl-3-oxo-hexanoyl-ACP:NADP+ oxidoreductase (rxn05360_c0), EC 1.1.1.0
   NADPH + H+ + 4-methyl-3-oxo-hexanoyl-ACP <=> NADP + 4-methyl-3-hydroxy-hexanoyl-ACP  (cytosol_0)
   Genes: fig|6666666.260993.peg.2496 or fig|6666666.260993.peg.79 or fig|6666666.260993.peg.800 or fig|6666666.260993.peg.1283 or fig|6666666.260993.peg.1478 or fig|6666666.260993.peg.2924 or fig|6666666.260993.peg.1194 or fig|6666666.260993.peg.78 or fig|6666666.260993.peg.3183 or fig|6666666.260993.peg.1502 or fig|6666666.260993.peg.2214 or fig|6666666.260993.peg.3615 or fig|6666666.260993.peg.2374 or fig|6666666.260993.peg.581

262. 4-methyl-3-hydroxy-hexanoyl-ACP hydro-lyase (rxn05361_c0), EC 4.2.1.0
   4-methyl-3-hydroxy-hexanoyl-ACP => H2O + 4-methyl-trans-hex-2-enoyl-ACP  (cytosol_0)
   Genes: unknown gene

263. 4-methyl-trans-hex-2-enoyl-ACP:NAD+ oxidoreductase (A-specific) (rxn05433_c0), EC 1.3.1.0
   NADH + H+ + 4-methyl-trans-hex-2-enoyl-ACP => NAD + 4-methyl-hexanoyl-ACP  (cytosol_0)
   Genes: fig|6666666.260993.peg.1652

264. citrate hydroxymutase (rxn00973_c0), EC 4.2.1.3
   Citrate <=> Isocitrate  (cytosol_0)
   Genes: unknown genes and fig|6666666.260993.peg.3533

265. DNA replication (rxn13783_c0)
   => DNA replication  (cytosol_0)
   Genes: fig|6666666.260993.peg.51 and fig|6666666.260993.peg.733 and fig|6666666.260993.peg.2162 and fig|6666666.260993.peg.2358 and unknown genes and (fig|6666666.260993.peg.824 or fig|6666666.260993.peg.1702 or fig|6666666.260993.peg.408) and fig|6666666.260993.peg.1374 and fig|6666666.260993.peg.2210 and (fig|6666666.260993.peg.3640 or fig|6666666.260993.peg.1305) and (fig|6666666.260993.peg.2051 or fig|6666666.260993.peg.109) and fig|6666666.260993.peg.3063 and unknown gene and fig|6666666.260993.peg.3057 and fig|6666666.260993.peg.2523 and unknown gene and (fig|6666666.260993.peg.3677 or fig|6666666.260993.peg.966 or fig|6666666.260993.peg.1577) and fig|6666666.260993.peg.232 and fig|6666666.260993.peg.233 and fig|6666666.260993.peg.1162 and fig|6666666.260993.peg.125 and (fig|6666666.260993.peg.849 or fig|6666666.260993.peg.1581) and fig|6666666.260993.peg.1284

266. ATP:guanidinoethyyl-methyl-phosphate phosphotransferase (rxn03046_c0), EC 2.7.3.7
   ATP + Guanidinoethyl methyl phosphate <=> ADP + H+ + N'-Phosphoguanidinoethyl methyl phosphate  (cytosol_0)
   Genes: fig|6666666.260993.peg.1304

267. Sulfate adenyltransferase (rxn09240_c0)
   H2O + ATP + GTP + Sulfate <=> Phosphate + PPi + GDP + H+ + APS  (cytosol_0)
   Genes: fig|6666666.260993.peg.2201 and fig|6666666.260993.peg.2001

268. AMP sulfite thioredoxin disulfide oxidoreductaseadenosine 5 phosphosulfate forming (rxn05256_c0), EC 1.8.4.10
   APS + trdrd => AMP + H+ + Sulfite + trdox  (cytosol_0)
   Genes: fig|6666666.260993.peg.3312 and fig|6666666.260993.peg.3312

269. peptide-methionine:thioredoxin-disulfide S-oxidoreductase (rxn07438_c0), EC 1.8.4.12
   H2O + trdox + Peptide-L-methionine <=> trdrd + Peptide-L-methionine (R)-S-oxide  (cytosol_0)
   Genes: fig|6666666.260993.peg.3078 or fig|6666666.260993.peg.1676

270. O3 acetyl L serine thiosulfate 2 amino 2 carboxyethyltransferase reducing L cysteine forming (rxn05733_c0), EC 2.5.1.47, 2.5.1.49
   H2S2O3 + O-Acetyl-L-serine + trdrd => Acetate + H+ + Sulfite + L-Cysteine + trdox  (cytosol_0)
   Genes: fig|6666666.260993.peg.2029 or fig|6666666.260993.peg.204

271. O-Succinylbenzoyl-CoA 1,4-dihydroxy-2-naphthoate-lyase (rxn02898_c0), EC 4.1.3.36
   Succinylbenzoyl-CoA => CoA + 1-4-Dihydroxy-2-naphthoate  (cytosol_0)
   Genes: fig|6666666.260993.peg.2310

272. ATP:D-ribose-5-phosphate 1-phosphotransferase (rxn00771_c0), EC 2.7.1.18
   ATP + H+ + ribose-5-phosphate <=> ADP + Ribose 1,5-bisphosphate  (cytosol_0)
   Genes: fig|6666666.260993.peg.1746

273. N-Acyl-D-glucosamine 6-phosphate 2-epimerase (rxn06240_c0), EC 5.1.3.9
   N-Acyl-D-mannosamine 6-phosphate <=> N-Acyl-D-glucosamine 6-phosphate  (cytosol_0)
   Genes: fig|6666666.260993.peg.2373 or fig|6666666.260993.peg.2844 or fig|6666666.260993.peg.2158

274. succinate dehyrdogenase (rxn10126_c0)
   FADH2 + Ubiquinone-8 => FAD + H+ + Ubiquinol-8  (cytosol_0)
   Genes: (fig|6666666.260993.peg.22 and fig|6666666.260993.peg.2491) or fig|6666666.260993.peg.2493 or fig|6666666.260993.peg.2492

275. Lactose galactohydrolase (rxn00816_c0), EC 3.2.1.108, 3.2.1.23
   H2O + LACT <=> D-Glucose + Galactose  (cytosol_0)
   Genes: (fig|6666666.260993.peg.2915 or fig|6666666.260993.peg.535) or (fig|6666666.260993.peg.2915 or fig|6666666.260993.peg.535)

276. D glucose aldose ketose isomerase (rxn00223_c0), EC 5.3.1.5
   D-Glucose <=> D-Fructose  (cytosol_0)
   Genes: fig|6666666.260993.peg.187 or (fig|6666666.260993.peg.551 or fig|6666666.260993.peg.3517)

277. ATP:D-fructose 6-phosphotransferase (rxn00547_c0), EC 2.7.1.1, 2.7.1.4
   ATP + D-Fructose <=> ADP + H+ + D-fructose-6-phosphate  (cytosol_0)
   Genes: fig|6666666.260993.peg.3201 or fig|6666666.260993.peg.1710 or fig|6666666.260993.peg.2939

278. D mannose 6 phosphate aldose ketose isomerase (rxn00559_c0), EC 5.3.1.8
   D-mannose-6-phosphate <=> D-fructose-6-phosphate  (cytosol_0)
   Genes: fig|6666666.260993.peg.1280

279. D glucose 6 phosphate aldose ketose isomerase (rxn00558_c0), EC 5.3.1.9
   D-glucose-6-phosphate <=> D-fructose-6-phosphate  (cytosol_0)
   Genes: fig|6666666.260993.peg.3517 or fig|6666666.260993.peg.551

280. beta-glucosidase (methyl-alpha-D-glucoside) (rxn09978_c0), EC 3.2.1.21
   H2O + alpha-Methyl-D-glucoside <=> D-Glucose + Methanol  (cytosol_0)
   Genes: fig|6666666.260993.peg.429 or fig|6666666.260993.peg.1493 or fig|6666666.260993.peg.540 or fig|6666666.260993.peg.1750 or fig|6666666.260993.peg.1228 or fig|6666666.260993.peg.1757

281. beta-glucosidase (rxn09979_c0), EC 3.2.1.21
   H2O + beta-Methylglucoside <=> D-Glucose + Methanol  (cytosol_0)
   Genes: fig|6666666.260993.peg.429 or fig|6666666.260993.peg.540 or fig|6666666.260993.peg.1493 or fig|6666666.260993.peg.1228 or fig|6666666.260993.peg.1750 or fig|6666666.260993.peg.1757

282. Cyanoglycoside glucohydrolase (rxn06823_c0), EC 3.2.1.21
   H2O + Cyanoglycoside <=> D-Glucose + Cyanohydrin  (cytosol_0)
   Genes: fig|6666666.260993.peg.1714 or fig|6666666.260993.peg.431

283. Amylomaltase (maltohexaose) (rxn08129_c0), EC 2.4.1.25
   Maltose + Maltohexaose <=> D-Glucose + Maltoheptaose  (cytosol_0)
   Genes: fig|6666666.260993.peg.195

284. methanol hydrogen peroxide oxidoreductase (rxn00427_c0), EC 1.11.1.21, 1.11.1.6, 1.11.1.7
   H2O2 + Methanol <=> 2 H2O + Formaldehyde  (cytosol_0)
   Genes: (fig|6666666.260993.peg.483 or fig|6666666.260993.peg.3308 or fig|6666666.260993.peg.3779 or fig|6666666.260993.peg.1480 or fig|6666666.260993.peg.2742) or (fig|6666666.260993.peg.3308 or fig|6666666.260993.peg.483)

285. formaldehyde:NAD+ oxidoreductase (mycothiol-formylating) (rxn03618_c0), EC 1.2.1.-, 1.2.1.66
   NAD + Formaldehyde + Mycothiol <=> NADH + H+ + S-Formylmycothiol  (cytosol_0)
   Genes: fig|6666666.260993.peg.136

286. 2 dehydropantoate formaldehyde lyase 3 methyl 2 oxobutanoate forming (rxn00905_c0), EC 2.1.2.11, 4.1.2.12
   2-Dehydropantoate <=> Formaldehyde + 3-Methyl-2-oxobutanoate  (cytosol_0)
   Genes: fig|6666666.260993.peg.937

287. Gal beta1 3GalNAc beta1 4Gal beta1 4Glc beta1 1Cer galactohydrolase (rxn03462_c0), EC 3.2.1.23
   H2O + GA1 <=> Galactose + GA2  (cytosol_0)
   Genes: fig|6666666.260993.peg.2915 or fig|6666666.260993.peg.535

288. rxn06752 (rxn06752_c0), EC 3.2.1.18
   H2O + GM2 <=> Neu5Ac + GA2  (cytosol_0)
   Genes: fig|6666666.260993.peg.1757 or fig|6666666.260993.peg.1750 or fig|6666666.260993.peg.1228 or fig|6666666.260993.peg.540 or fig|6666666.260993.peg.1493 or fig|6666666.260993.peg.429

289. rxn06394 (rxn06394_c0), EC 3.2.1.18
   Neu5Ac + LacCer <=> H2O + GM3  (cytosol_0)
   Genes: fig|6666666.260993.peg.1757 or fig|6666666.260993.peg.1228 or fig|6666666.260993.peg.1750 or fig|6666666.260993.peg.540 or fig|6666666.260993.peg.1493 or fig|6666666.260993.peg.429

290. rxn03467 (rxn03467_c0), EC 3.2.1.18
   H2O + GT1b <=> Neu5Ac + GD1b  (cytosol_0)
   Genes: fig|6666666.260993.peg.429 or fig|6666666.260993.peg.1493 or fig|6666666.260993.peg.540 or fig|6666666.260993.peg.1750 or fig|6666666.260993.peg.1228 or fig|6666666.260993.peg.1757

291. rxn06760 (rxn06760_c0), EC 3.2.1.18
   Neu5Ac + GM1 <=> H2O + GD1a  (cytosol_0)
   Genes: fig|6666666.260993.peg.1757 or fig|6666666.260993.peg.1750 or fig|6666666.260993.peg.1228 or fig|6666666.260993.peg.540 or fig|6666666.260993.peg.1493 or fig|6666666.260993.peg.429

292. Acylneuraminyl hydrolase (rxn03465_c0), EC 3.2.1.18
   Neu5Ac + GT1b <=> H2O + GQ1  (cytosol_0)
   Genes: fig|6666666.260993.peg.1757 or fig|6666666.260993.peg.1228 or fig|6666666.260993.peg.1750 or fig|6666666.260993.peg.540 or fig|6666666.260993.peg.1493 or fig|6666666.260993.peg.429

293. ATP:nucleoside-phosphate phosphotransferase (rxn05814_c0), EC 2.7.4.4
   ATP + Nucleoside phosphate <=> ADP + NDP  (cytosol_0)
   Genes: fig|6666666.260993.peg.3241

294. alpha amino acid NAD oxidoreductase deaminating (rxn05778_c0), EC 1.4.1.1, 1.4.1.10, 1.4.1.12
   H2O + NAD + alpha-Amino acid <=> NADH + NH3 + 2-Oxo acid  (cytosol_0)
   Genes: fig|6666666.260993.peg.56

295. L-amino-aicd:NAD+ oxidoreductase (deaminating) (rxn05948_c0), EC 1.4.1.5
   H2O + NAD + L-Amino acid <=> NADH + NH3 + 2-Oxo acid  (cytosol_0)
   Genes: fig|6666666.260993.peg.56

296. alpha amino acid NADP oxidoreductase deaminating (rxn05779_c0), EC 1.4.1.1, 1.4.1.10, 1.4.1.12
   H2O + NADP + alpha-Amino acid <=> NADPH + NH3 + 2-Oxo acid  (cytosol_0)
   Genes: fig|6666666.260993.peg.56

297. 2C methyl D erythritol 2 4 cyclodiphosphate dehydratase (rxn05293_c0)
   NADH + H+ + 2-C-methyl-D-erythritol2-4-cyclodiphosphate => H2O + NAD + 1-Hydroxy-2-methyl-2-butenyl 4-diphosphate  (cytosol_0)
   Genes: fig|6666666.260993.peg.2093

298. rxn02687 (rxn02687_c0), EC 1.1.1.379, 1.2.1.-
   NAD + (R)-Mandelate <=> NADH + H+ + Benzoylformate  (cytosol_0)
   Genes: fig|6666666.260993.peg.136

299. reduced riboflavin NAD oxidoreductase (rxn08521_c0), EC 1.5.1.30, 1.5.1.41
   NADH + 2 H+ + Riboflavin <=> NAD + Reduced riboflavin  (cytosol_0)
   Genes: fig|6666666.260993.peg.2134

300. NAD kinase (dTTP) (rxn10060_c0), EC 2.7.1.23
   NAD + TTP <=> NADP + H+ + dTDP  (cytosol_0)
   Genes: fig|6666666.260993.peg.1433

301. methionyl aminopeptidase (rxn12638_c0)
   H2O + gly-pro-L => Glycine + L-Proline  (cytosol_0)
   Genes: fig|6666666.260993.peg.424 or fig|6666666.260993.peg.1261 or (fig|6666666.260993.peg.1482 or fig|6666666.260993.peg.2124) or fig|6666666.260993.peg.2091 or fig|6666666.260993.peg.639 or fig|6666666.260993.peg.2091

302. (S)-2-methylbutanoyl-CoA:oxygen 2,3-oxidoreductase (rxn02268_c0), EC 1.3.99.2
   O2 + 2 2-Methylbutyryl-CoA => 2 H2O + 2 Tiglyl-CoA  (cytosol_0)
   Genes: fig|6666666.260993.peg.2267 or (fig|6666666.260993.peg.2482 or fig|6666666.260993.peg.3473 or fig|6666666.260993.peg.2851 or fig|6666666.260993.peg.1679 or fig|6666666.260993.peg.2853 or fig|6666666.260993.peg.2369)

303. FACOAL150(anteiso) (rxn05248_c0), EC 6.2.1.3
   ATP + CoA + fa4 => PPi + AMP + fa4coa  (cytosol_0)
   Genes: fig|6666666.260993.peg.32 or fig|6666666.260993.peg.2372 or fig|6666666.260993.peg.2854 or fig|6666666.260993.peg.3582 or fig|6666666.260993.peg.2683 or fig|6666666.260993.peg.488 or fig|6666666.260993.peg.145

304. lactate oxidation (rxn08792_c0), EC 1.1.2.3
   L-Lactate + Ubiquinone-8 => Pyruvate + Ubiquinol-8  (cytosol_0)
   Genes: fig|6666666.260993.peg.2877 or fig|6666666.260993.peg.3769

305. Biuret amidohydrolase (rxn03848_c0), EC 3.5.1.84
   H2O + H+ + Biuret <=> CO2 + NH3 + Urea  (cytosol_0)
   Genes: fig|6666666.260993.peg.3127

306. D ribose aldose ketose isomerase (rxn00798_c0), EC 5.3.1.20
   D-Ribose <=> D-Ribulose  (cytosol_0)
   Genes: fig|6666666.260993.peg.2979 or fig|6666666.260993.peg.2791

307. NCAIR synthetase and NCAIR mutase (rxn05229_c0)
   ATP + H2CO3 + AIR => ADP + Phosphate + H+ + 5'-Phosphoribosyl-4-carboxy-5-aminoimidazole  (cytosol_0)
   Genes: fig|6666666.260993.peg.167 and fig|6666666.260993.peg.166

308. 14-methyl-trans-pentadec-2-enoyl-ACP:NAD+ oxidoreductase (A-specific) (rxn05450_c0), EC 1.3.1.0
   NADH + H+ + 14-methyl-trans-pentadec-2-enoyl-ACP => NAD + 14-methyl-pentadecanoyl-ACP  (cytosol_0)
   Genes: fig|6666666.260993.peg.1652

309. 4-amino-5-hydroxymethyl-2-methylpyrimidine synthetase (rxn09997_c0)
   H2O + AIR <=> 0.5 O2 + Phosphate + H+ + Glycolaldehyde + Toxopyrimidine  (cytosol_0)
   Genes: fig|6666666.260993.peg.2117

310. Undecaprenyl-diphospho-N-acetylmuramoyl-(N-acetylglucosamine)- (rxn03406_c0), EC 6.3.1.2
   ATP + NH3 + Undecaprenyl-diphospho-N-acetylmuramoyl-(N-acetylglucosamine)-L-alanyl-D-glutamyl-L-lysyl-D-alanyl-D-alanine => ADP + Phosphate + H+ + Undecaprenyl-diphospho-N-acetylmuramoyl-(N-acetylglucosamine)-L-alanyl-D-glutaminyl-L-lysyl-D-alanyl-D-alanine  (cytosol_0)
   Genes: fig|6666666.260993.peg.839

311. myo Inositol 1 phosphate synthase (rxn00609_c0)
   Inositol 1-phosphate <=> D-glucose-6-phosphate  (cytosol_0)
   Genes: fig|6666666.260993.peg.3207

312. 10-methyl-trans-undec-2-enoyl-ACP:NAD+ oxidoreductase (A-specific) (rxn05448_c0), EC 1.3.1.0
   NADH + H+ + 10-methyl-trans-undec-2-enoyl-ACP => NAD + 10-methyl-undecanoyl-ACP  (cytosol_0)
   Genes: fig|6666666.260993.peg.1652

313. 6-methyl-trans-hept-2-enoyl-ACP:NAD+ oxidoreductase (A-specific) (rxn05446_c0), EC 1.3.1.0
   NADH + H+ + 6-methyl-trans-hept-2-enoyl-ACP => NAD + 6-methyl-heptanoyl-ACP  (cytosol_0)
   Genes: fig|6666666.260993.peg.1652

314. guanylate kinase (GMP:dATP) (rxn09562_c0)
   H+ + dATP + GMP <=> GDP + dADP  (cytosol_0)
   Genes: fig|6666666.260993.peg.3241

315. rxn03282 (rxn03282_c0), EC 1.1.1.1
   NAD + 5beta-Cholestane-3alpha,7alpha,26-triol <=> NADH + H+ + 3alpha,7alpha-Dihydroxy-5beta-cholestan-26-al  (cytosol_0)
   Genes: fig|6666666.260993.peg.2855 or fig|6666666.260993.peg.2732 or fig|6666666.260993.peg.76 or fig|6666666.260993.peg.1507

316. acyl-CoA dehydrogenase (octanoyl-CoA) (rxn10011_c0)
   NADH + H+ + (2E)-Octenoyl-CoA => NAD + Octanoyl-CoA  (cytosol_0)
   Genes: fig|6666666.260993.peg.2267

317. RNA transcription (rxn13784_c0)
   => RNA transcription  (cytosol_0)
   Genes: unknown gene and fig|6666666.260993.peg.908 and fig|6666666.260993.peg.2402 and unknown gene and fig|6666666.260993.peg.2736 and unknown gene and fig|6666666.260993.peg.2735 and fig|6666666.260993.peg.2313 and fig|6666666.260993.peg.407 and unknown genes and fig|6666666.260993.peg.548 and fig|6666666.260993.peg.3846

318. rxn02260 (rxn02260_c0), EC 3.1.2.4, 6.2.1.-
   ADP + Phosphate + 3-Hydroxypropanoyl-CoA <=> ATP + CoA + H+ + Hydracrylic acid  (cytosol_0)
   Genes: fig|6666666.260993.peg.1014

319. beta-D-mannoside mannohydrolase (rxn14256_c0), EC 3.2.1.25
   H2O + beta-D-Mannoside <=> D-Mannose + ROH  (cytosol_0)
   Genes: fig|6666666.260993.peg.1714 or fig|6666666.260993.peg.431

320. alpha-N-arabinofuranosidase (rxn09988_c0), EC 3.2.1.55
   2 H2O + Arabinan => 3 L-Arabinose  (cytosol_0)
   Genes: fig|6666666.260993.peg.423

321. Ferrocytochrome-c:oxygen oxidoreductase (rxn00058_c0), EC 1.7.2.1, 1.9.3.1
   O2 + 4 H+ + 4 Cytochrome c2+ <=> 2 H2O + 4 Cytochrome c3+  (cytosol_0)
   Genes: (fig|6666666.260993.peg.3550 or fig|6666666.260993.peg.2065) or (fig|6666666.260993.peg.2064 or fig|6666666.260993.peg.3549) or (fig|6666666.260993.peg.3549 or fig|6666666.260993.peg.2614)

322. thiol-containing-reductant:hydroperoxide oxidoreductase (rxn12013_c0), EC 1.11.1.15
   2 RSH + ROOH <=> H2O + Alcohol + R-S-S-R  (cytosol_0)
   Genes: fig|6666666.260993.peg.130

323. aldehyde dehydrogenase (aminoacetaldehyde, NAD) (rxn05735_c0)
   H2O + NAD + Aminoacetaldehyde => NADH + Glycine + 2 H+  (cytosol_0)
   Genes: fig|6666666.260993.peg.1508 or fig|6666666.260993.peg.2351 or fig|6666666.260993.peg.2788 or fig|6666666.260993.peg.2709 or fig|6666666.260993.peg.661 or fig|6666666.260993.peg.2859

324. aminopeptidase (rxn12643_c0), EC 3.4.13.18
   H2O + Ala-Leu => L-Alanine + L-Leucine  (cytosol_0)
   Genes: fig|6666666.260993.peg.424 or fig|6666666.260993.peg.1261 or (fig|6666666.260993.peg.1482 or fig|6666666.260993.peg.2124) or fig|6666666.260993.peg.2091 or fig|6666666.260993.peg.639 or fig|6666666.260993.peg.2091

325. Secondary_alcohol:NAD+ oxidoreductase (rxn05872_c0), EC 1.1.1.1
   NAD + Secondary alcohol <=> NADH + H+ + Ketone  (cytosol_0)
   Genes: fig|6666666.260993.peg.2732 or fig|6666666.260993.peg.2855 or fig|6666666.260993.peg.76 or fig|6666666.260993.peg.1507

326. acyl-CoA dehydrogenase (tetradecanoyl-CoA) (rxn10014_c0)
   NADH + H+ + (2E)-Tetradecenoyl-CoA => NAD + Myristoyl-CoA  (cytosol_0)
   Genes: fig|6666666.260993.peg.2267

327. FACOAL170(anteiso) (rxn05251_c0), EC 6.2.1.3
   ATP + CoA + fa12 => PPi + AMP + fa12coa  (cytosol_0)
   Genes: fig|6666666.260993.peg.145 or fig|6666666.260993.peg.488 or fig|6666666.260993.peg.3582 or fig|6666666.260993.peg.2683 or fig|6666666.260993.peg.32 or fig|6666666.260993.peg.2372 or fig|6666666.260993.peg.2854

328. 2-octaprenyl-6-methoxyphenol hydroxylase (rxn12224_c0)
   O2 + 2-Octaprenyl-6-methoxyphenol => H2O + 2-Octaprenyl-6-methoxy-1,4-benzoquinone  (cytosol_0)
   Genes: fig|6666666.260993.peg.699

329. Protein biosynthesis (rxn13782_c0)
   => Protein biosynthesis  (cytosol_0)
   Genes: fig|6666666.260993.peg.3243 and fig|6666666.260993.peg.3113 and fig|6666666.260993.peg.2964 and fig|6666666.260993.peg.3189 and fig|6666666.260993.peg.909 and fig|6666666.260993.peg.2963 and fig|6666666.260993.peg.1597 and fig|6666666.260993.peg.3639 and fig|6666666.260993.peg.2403 and fig|6666666.260993.peg.2460 and fig|6666666.260993.peg.2728 and unknown gene and fig|6666666.260993.peg.3356 and fig|6666666.260993.peg.2101 and unknown gene and fig|6666666.260993.peg.3494 and fig|6666666.260993.peg.2796 and fig|6666666.260993.peg.2949 and fig|6666666.260993.peg.2797 and fig|6666666.260993.peg.2971 and fig|6666666.260993.peg.2965 and fig|6666666.260993.peg.3188 and fig|6666666.260993.peg.2958 and fig|6666666.260993.peg.3187 and fig|6666666.260993.peg.2953 and fig|6666666.260993.peg.3119 and fig|6666666.260993.peg.2416 and fig|6666666.260993.peg.2725 and fig|6666666.260993.peg.3041 and fig|6666666.260993.peg.162 and fig|6666666.260993.peg.1423 and fig|6666666.260993.peg.3641 and fig|6666666.260993.peg.2960 and fig|6666666.260993.peg.2954 and fig|6666666.260993.peg.2459 and fig|6666666.260993.peg.1446 and fig|6666666.260993.peg.2968 and fig|6666666.260993.peg.2957 and fig|6666666.260993.peg.3334 and fig|6666666.260993.peg.1425 and fig|6666666.260993.peg.3331 and fig|6666666.260993.peg.3332 and fig|6666666.260993.peg.1300 and fig|6666666.260993.peg.2969 and fig|6666666.260993.peg.3335 and fig|6666666.260993.peg.2956 and fig|6666666.260993.peg.735 and fig|6666666.260993.peg.3244 and fig|6666666.260993.peg.2962 and fig|6666666.260993.peg.1383 and fig|6666666.260993.peg.229 and fig|6666666.260993.peg.3848 and fig|6666666.260993.peg.3067 and fig|6666666.260993.peg.2649 and fig|6666666.260993.peg.3845 and fig|6666666.260993.peg.318 and fig|6666666.260993.peg.3857 and fig|6666666.260993.peg.2966 and (fig|6666666.260993.peg.2727 or fig|6666666.260993.peg.83) and fig|6666666.260993.peg.2952 and fig|6666666.260993.peg.394 and fig|6666666.260993.peg.1163 and fig|6666666.260993.peg.1223 and fig|6666666.260993.peg.2961 and fig|6666666.260993.peg.2970 and fig|6666666.260993.peg.1075 and fig|6666666.260993.peg.1626 and unknown gene and fig|6666666.260993.peg.2948 and fig|6666666.260993.peg.2959 and fig|6666666.260993.peg.3847 and unknown gene and fig|6666666.260993.peg.925 and fig|6666666.260993.peg.2648 and fig|6666666.260993.peg.3129 and fig|6666666.260993.peg.2955 and fig|6666666.260993.peg.2967

330. aldehyde dehydrogenase (glyoxylate, NAD) (rxn05734_c0)
   H2O + NAD + Glyoxalate <=> NADH + 2 H+ + Oxalate  (cytosol_0)
   Genes: fig|6666666.260993.peg.2351 or fig|6666666.260993.peg.1508 or fig|6666666.260993.peg.2709 or fig|6666666.260993.peg.661 or fig|6666666.260993.peg.2859 or fig|6666666.260993.peg.2788

331. ATP:anthranilate N-adenylyltransferase (rxn00721_c0), EC 2.7.7.55
   ATP + Anthranilate <=> PPi + H+ + N-Adenylylanthranilate  (cytosol_0)
   Genes: fig|6666666.260993.peg.3498

332. Lysophospholipase L2 (2-acylglycerophosphoglycerol, n-C14:1) (rxn08847_c0), EC 3.1.1.5
   H2O + 2-Acyl-sn-glycero-3-phosphoglycerol tetradec-7-enoyl => H+ + Glycerophosphoglycerol + tetradecenoate  (cytosol_0)
   Genes: fig|6666666.260993.peg.1027

333. acyl-CoA dehydrogenase (hexadecanoyl-CoA) (rxn05732_c0)
   NADH + H+ + (2E)-Hexadecenoyl-CoA => NAD + Palmitoyl-CoA  (cytosol_0)
   Genes: fig|6666666.260993.peg.2267

334. acyl-CoA dehydrogenase (decanoyl-CoA) (rxn10012_c0)
   NADH + H+ + (2E)-Decenoyl-CoA => NAD + Decanoyl-CoA  (cytosol_0)
   Genes: fig|6666666.260993.peg.2267

335. UDPglucosamine 4-epimerase (rxn02737_c0), EC 5.1.3.16
   UDP-glucosamine <=> UDP-galactosamine  (cytosol_0)
   Genes: fig|6666666.260993.peg.3022 or fig|6666666.260993.peg.2435 or fig|6666666.260993.peg.1140 or fig|6666666.260993.peg.1129 or fig|6666666.260993.peg.1142

336. 2-Acetolactate methylmutase (rxn02187_c0), EC 5.4.99.3
   ALCTT <=> 2-Oxo-3-hydroxyisovalerate  (cytosol_0)
   Genes: fig|6666666.260993.peg.500

337. ATP:erythritol 4-phosphotransferase (rxn01754_c0), EC 2.7.1.27
   ATP + Phycite <=> ADP + D-Erythritol 4-phosphate  (cytosol_0)
   Genes: fig|6666666.260993.peg.185

338. rxn04132 (rxn04132_c0)
   H2O + 5-Hydroxyisourate => CO2 + H+ + (R)-Allantoin  (cytosol_0)
   Genes: unknown gene

339. Lysophospholipase L2 (2-acylglycerophosphoethanolamine, n-C14:1) (rxn08840_c0), EC 3.1.1.5
   H2O + 2-Acyl-sn-glycero-3-phosphoethanolamine tetradec-7-enoyl => H+ + Glycerophosphoethanolamine + tetradecenoate  (cytosol_0)
   Genes: fig|6666666.260993.peg.1027

340. FACOAL140(ISO) (rxn05247_c0), EC 6.2.1.3
   ATP + CoA + fa1 => PPi + AMP + fa1coa  (cytosol_0)
   Genes: fig|6666666.260993.peg.488 or fig|6666666.260993.peg.145 or fig|6666666.260993.peg.2854 or fig|6666666.260993.peg.2372 or fig|6666666.260993.peg.32 or fig|6666666.260993.peg.2683 or fig|6666666.260993.peg.3582

341. Dimethylallyl-diphosphate:aspulvinone-E dimethylallyltransferase (rxn02693_c0), EC 2.5.1.35
   2 DMAPP + Aspulvinone E <=> 2 PPi + 2 H+ + Aspulvinone H  (cytosol_0)
   Genes: fig|6666666.260993.peg.1292

342. rxn11599 (rxn11599_c0), EC 3.5.2.6
   H+ + Benzylpenicilloic acid <=> H2O + Penicillin G  (cytosol_0)
   Genes: fig|6666666.260993.peg.2294 or fig|6666666.260993.peg.3255

343. 4-methyl-trans-pent-2-enoyl-ACP:NAD+ oxidoreductase (A-specific) (rxn05445_c0), EC 1.3.1.0
   NADH + H+ + 4-methyl-trans-pent-2-enoyl-ACP => NAD + 4-methyl-pentanoyl-ACP  (cytosol_0)
   Genes: fig|6666666.260993.peg.1652

344. 12-methyl-trans-tridec-2-enoyl-ACP:NAD+ oxidoreductase (A-specific) (rxn05449_c0), EC 1.3.1.0
   NADH + H+ + 12-methyl-trans-tridec-2-enoyl-ACP => NAD + 12-methyl-tridecanoyl-ACP  (cytosol_0)
   Genes: fig|6666666.260993.peg.1652

345. [Protein]-L-serine epimerase (rxn06870_c0), EC 5.1.1.16
   Protein serine <=> [Protein]-D-serine  (cytosol_0)
   Genes: fig|6666666.260993.peg.3051

346. FACOAL170(ISO) (rxn05252_c0), EC 6.2.1.3
   ATP + CoA + fa11 => PPi + AMP + fa11coa  (cytosol_0)
   Genes: fig|6666666.260993.peg.3582 or fig|6666666.260993.peg.2683 or fig|6666666.260993.peg.32 or fig|6666666.260993.peg.2372 or fig|6666666.260993.peg.2854 or fig|6666666.260993.peg.145 or fig|6666666.260993.peg.488

347. cyclic 2,3-diphosphoglycerate synthase (rxn02362_c0), EC 4.6.1.-
   ATP + DPG <=> ADP + Phosphate + H+ + cDPG  (cytosol_0)
   Genes: fig|6666666.260993.peg.1270

348. Lysophospholipase L1 (2-acylglycerophosphoethanolamine, n-C18:0) (periplasm) (rxn08808_c0), EC 3.1.1.5
   H2O + H+ + L-2-Lysophosphatidylethanolamine => Glycerophosphoethanolamine + ocdca  (cytosol_0)
   Genes: fig|6666666.260993.peg.1027

349. Acetyl-CoA:chloramphenicol O3-acetyltransferase (rxn02199_c0), EC 2.3.1.28
   Acetyl-CoA + Chloramphenicol <=> CoA + Chloramphenicol 3-acetate  (cytosol_0)
   Genes: fig|6666666.260993.peg.961

350. S-Methyl-3-phospho-1-thio-D-glycerate phosphohydrolase (rxn03002_c0), EC 3.1.3.14
   H2O + S-Methyl-3-phospho-1-thio-D-glycerate <=> Phosphate + H+ + S-Methyl-1-thio-D-glycerate  (cytosol_0)
   Genes: fig|6666666.260993.peg.2937

351. Lysolecithin 2,3-acylmutase (rxn02391_c0), EC 5.4.1.1
   3-Lysolecithin <=> 2-Lysolecithin  (cytosol_0)
   Genes: fig|6666666.260993.peg.142

352. FACOAL150(ISO) (rxn05249_c0), EC 6.2.1.3
   ATP + CoA + fa3 => PPi + AMP + fa3coa  (cytosol_0)
   Genes: fig|6666666.260993.peg.32 or fig|6666666.260993.peg.2372 or fig|6666666.260993.peg.2854 or fig|6666666.260993.peg.2683 or fig|6666666.260993.peg.3582 or fig|6666666.260993.peg.488 or fig|6666666.260993.peg.145

353. (9S,10S)-10-hydroxy-9-(phosphonooxy)octadecanoate phosphohydrolase (rxn07413_c0), EC 3.1.3.76
   H2O + (9S,10S)-10-Hydroxy-9-(phosphonooxy)octadecanoate <=> Phosphate + H+ + (9S,10S)-9,10-Dihydroxyoctadecanoate  (cytosol_0)
   Genes: fig|6666666.260993.peg.1104

354. Dihydrolipoamide:NAD+ oxidoreductase (rxn01241_c0), EC 1.8.1.4
   NAD + Dihydrolipoamide <=> NADH + H+ + Lipoamide  (cytosol_0)
   Genes: fig|6666666.260993.peg.1330 or fig|6666666.260993.peg.218

355. Lysophospholipase L2 (2-acylglycerophosphotidate, n-C14:1) (rxn08819_c0), EC 3.1.1.5
   H2O + 2-tetradec-7-enoyl-sn-glycerol 3-phosphate => 2 H+ + Glycerol-3-phosphate + tetradecenoate  (cytosol_0)
   Genes: fig|6666666.260993.peg.1027

356. 8-methyl-trans-non-2-enoyl-ACP:NAD+ oxidoreductase (A-specific) (rxn05447_c0), EC 1.3.1.0
   NADH + H+ + 8-methyl-trans-non-2-enoyl-ACP => NAD + 8-methyl-nonanoyl-ACP  (cytosol_0)
   Genes: fig|6666666.260993.peg.1652

357. Undecaprenyl-diphospho-N-acetylmuramoyl-(N-acetylglucosamine)- (rxn03409_c0), EC 6.3.1.2
   ATP + NH3 + Undecaprenyl-diphospho-N-acetylmuramoyl--N-acetylglucosamine-L-ala-D-glu-meso-2-6-diaminopimeloyl-D-ala-D-ala => ADP + Phosphate + H+ + Undecaprenyl-diphospho-N-acetylmuramoyl-(N-acetylglucosamine)-L-alanyl-D-glutaminyl-meso-2,6-diaminopimeloyl-D-alanyl-D-alanine  (cytosol_0)
   Genes: fig|6666666.260993.peg.839

358. acyl-CoA dehydrogenase (dodecanoyl-CoA) (rxn10013_c0)
   NADH + H+ + (2E)-Dodecenoyl-CoA => NAD + Lauroyl-CoA  (cytosol_0)
   Genes: fig|6666666.260993.peg.2267

359. adenylate kinase (Inorganic triphosphate) (rxn10052_c0)
   AMP + Triphosphate <=> ADP + PPi  (cytosol_0)
   Genes: fig|6666666.260993.peg.3854

360. rxn04133 (rxn04133_c0)
   H2O + 5-Hydroxyisourate => CO2 + H+ + Allantoin  (cytosol_0)
   Genes: unknown gene

361. ATP:D-arabinose 5-phosphotransferase (rxn01148_c0), EC 2.7.1.54
   ATP + D-Arabinose <=> ADP + H+ + D-Arabinose5-phosphate  (cytosol_0)
   Genes: fig|6666666.260993.peg.3464

362. protein dithiol NADP oxidoreductase (rxn06526_c0), EC 1.8.1.8
   NADP + Protein dithiol <=> NADPH + H+ + Protein disulfide  (cytosol_0)
   Genes: fig|6666666.260993.peg.506

363. Cystathionine L-homocysteine-lyase (deaminating) (rxn00950_c0), EC 4.4.1.8
   H2O + Cystathionine => NH3 + Pyruvate + Homocysteine  (cytosol_0)
   Genes: fig|6666666.260993.peg.315

364. trans-Octodec-2-enoyl-ACP:NAD+ oxidoreductase (A-specific) (rxn05464_c0), EC 1.3.1.0
   NADH + H+ + trans-Octodec-2-enoyl-ACP => NAD + Octodecanoyl-ACP  (cytosol_0)
   Genes: fig|6666666.260993.peg.1652

365. 2-Methylpropanoyl-CoA:oxygen 2,3-oxidoreductase (rxn01923_c0), EC 1.3.99.2
   O2 + 2 Isobutyryl-CoA => 2 H2O + 2 Methacrylyl-CoA  (cytosol_0)
   Genes: fig|6666666.260993.peg.2482 or fig|6666666.260993.peg.3473 or fig|6666666.260993.peg.2851 or fig|6666666.260993.peg.1679 or fig|6666666.260993.peg.2853 or fig|6666666.260993.peg.2369

366. S-Alkyl-L-cysteine S-oxide alkyl-sulfenate-lyase (rxn06517_c0), EC 4.4.1.4
   S-Alkyl-L-cysteine S-oxide <=> Dehydroalanine + Alkyl sulfenate  (cytosol_0)
   Genes: fig|6666666.260993.peg.315

367. 3-Hydroxy-2-methylpropanoyl-CoA hydrolase (rxn02406_c0), EC 3.1.2.4
   H2O + 3-Hydroxyisobutyryl-CoA <=> CoA + 2 H+ + 3-Hydroxyisobutyrate  (cytosol_0)
   Genes: fig|6666666.260993.peg.1014

368. 3-Hydroxy-2-methylpropanoate:NAD+ oxidoreductase (rxn01480_c0), EC 1.1.1.31
   NAD + 3-Hydroxyisobutyrate <=> NADH + H+ + 3-Oxo-2-methylpropanoate  (cytosol_0)
   Genes: fig|6666666.260993.peg.3472 or (fig|6666666.260993.peg.2143 or fig|6666666.260993.peg.3584 or fig|6666666.260993.peg.35 or fig|6666666.260993.peg.2852) or fig|6666666.260993.peg.3472

369. 2-Methyl-3-oxopropanoate:NAD+ oxidoreductase (CoA-propanoylating) (rxn00671_c0), EC 1.2.1.27
   NAD + CoA + 3-Oxo-2-methylpropanoate <=> NADH + CO2 + Propionyl-CoA  (cytosol_0)
   Genes: fig|6666666.260993.peg.3475

370. 4-(phosphonooxy)threonine:NAD oxidoreductase (rxn11663_c0), EC 1.1.1.262
   NAD + 4-(Phosphonooxy)-threonine <=> NADH + CO2 + 3-Amino-2-oxopropyl phosphate  (cytosol_0)
   Genes: fig|6666666.260993.peg.1258

371. trans-hexaprenyltranstransferase (rxn03891_c0), EC 2.5.1.-, 2.5.1.30
   Isopentenyldiphosphate + all-trans-Hexaprenyl diphosphate => all-trans-Heptaprenyl diphosphate + H+ + PPi  (cytosol_0)
   Genes: unknown gene

372. LPS heptose kinase I (LPS core synthesis) (rxn08708_c0)
   heptosyl-heptosyl-kdo2-lipidA + ATP => 4 H+ + phospho-heptosyl-heptosyl-kdo2-lipidA + ADP  (cytosol_0)
   Genes: unknown gene

373. heptosyltransferase III (LPS core synthesis) (rxn08712_c0)
   phospho-heptosyl-heptosyl-kdo2-lipidA + ADP-L-glycero-D-manno-heptose => heptosyl-phospho-heptosyl-heptosyl-kdo2-lipidA + ADP  (cytosol_0)
   Genes: unknown gene

374. LPS heptose kinase II (LPS core synthesis) (rxn08709_c0)
   heptosyl-phospho-heptosyl-heptosyl-kdo2-lipidA + ATP => H+ + ADP + phospho-heptosyl-phospho-heptosyl-heptosyl-kdo2-lipidA  (cytosol_0)
   Genes: unknown gene

375. 3-deoxy-D-manno-octulosonic acid transferase III (LPS core biosynthesis) (rxn08954_c0)
   CMP-KDO + phospho-heptosyl-phospho-heptosyl-heptosyl-kdo2-lipidA => CMP + H+ + kdo-phospho-heptosyl-phospho-heptosyl-heptosyl-kdo2-lipidA  (cytosol_0)
   Genes: unknown gene

376. rhamnosyltransferase I (LPS core biosynthesis) (rxn09225_c0)
   dTDP-rhamnose + kdo-phospho-heptosyl-phospho-heptosyl-heptosyl-kdo2-lipidA + 4 H+ => inner core oligosaccharide lipid A + dTDP  (cytosol_0)
   Genes: unknown gene

377. glucosyltransferase I (LPS core synthesis) (rxn08618_c0)
   inner core oligosaccharide lipid A + UDP-glucose => 4 H+ + UDP + glucosyl-inner core oligosaccharide lipid A  (cytosol_0)
   Genes: unknown gene

378. galactosyltransferase I (LPS core synthesis) (rxn08583_c0)
   glucosyl-inner core oligosaccharide lipid A + UDP-glucose => UDP + galactosyl-glucosyl-inner core oligosaccharide lipid A  (cytosol_0)
   Genes: unknown gene

379. glucosyltransferase II (LPS core synthesis) (rxn08619_c0)
   UDP-glucose + galactosyl-glucosyl-inner core oligosaccharide lipid A => glucosyl-galactosyl-glucosyl-inner core oligosaccharide lipid A + UDP  (cytosol_0)
   Genes: unknown gene

380. glucosyltransferase III (LPS core synthesis) (rxn08620_c0)
   glucosyl-galactosyl-glucosyl-inner core oligosaccharide lipid A + UDP-glucose => UDP + glucosyl-glucosyl-galactosyl-glucosyl-inner core oligosaccharide lipid A  (cytosol_0)
   Genes: unknown gene

381. heptosyltransferase IV (LPS core synthesis) (rxn08713_c0)
   ADP-L-glycero-D-manno-heptose + glucosyl-glucosyl-galactosyl-glucosyl-inner core oligosaccharide lipid A => ADP + core oligosaccharide lipid A  (cytosol_0)
   Genes: unknown gene

382. Adenosine 3 5 bisphosphate 3 phosphohydrolase (rxn00137_c0), EC 3.1.3.7
   Adenosine 3-5-bisphosphate + H2O => AMP + Phosphate  (cytosol_0)
   Genes: unknown gene

383. Malonyl-CoA:anthranilate N-malonyltransferase (rxn00730_c0), EC 2.3.1.113
   Malonyl-CoA + Anthranilate <=> CoA + N-Malonylanthranilate  (cytosol_0)
   Genes: fig|6666666.260993.peg.3393

384. biotin-carboxyl-carrier-protein:carbon-dioxide ligase (ADP-forming) (rxn06672_c0), EC 6.3.4.14
   ATP + H2CO3 + Holo-[carboxylase] <=> ADP + Phosphate + H+ + Carboxybiotin-carboxyl-carrier protein  (cytosol_0)
   Genes: fig|6666666.260993.peg.835 and unknown genes and fig|6666666.260993.peg.834

385. Acetyl-CoA:carbon-dioxide ligase (ADP-forming) (rxn06673_c0), EC 6.4.1.2
   Acetyl-CoA + Carboxybiotin-carboxyl-carrier protein => Malonyl-CoA + Holo-[carboxylase]  (cytosol_0)
   Genes: fig|6666666.260993.peg.2975 and fig|6666666.260993.peg.3409

386. glycogen synthase (ADPGlc) (rxn08615_c0), EC 2.4.1.21
   ADPglucose + glycogen(n-1) <=> ADP + Glycogen  (cytosol_0)
   Genes: fig|6666666.260993.peg.1324

387. 1 4 alpha glucan branching enzyme (rxn05740_c0)
   Phosphate + Glycogen <=> Glucose-1-phosphate + glycogen(n-1)  (cytosol_0)
   Genes: fig|6666666.260993.peg.1321